De Novo Triacylglycerol Biosynthesis TG(18:1(11Z)/20:4(5Z,8Z,11Z,14Z)/20:5(5Z,8Z,11Z,14Z,17Z)) (SMP0075050, PW076066)

Organism: Bos taurus
Category: Metabolic

Description:
A triglyceride (TG, triacylglycerol, TAG, or triacylglyceride) is an ester derived from glycerol and three fatty acids. Triglycerides are the main constituents of body fat in humans and other animals, as well as vegetable fat. They are also present in the blood to enable the bidirectional transference of adipose fat and blood glucose from the liver, and are a major component of human skin oils (Wikipedia). De novo biosynthesis of triglycerides is also known as the phosphatidic acid pathway, and it is mainly associated with the liver and adipose tissue. All membrane-localized enzymes are coloured dark green in the image. First, dihydroxyacetone phosphate (or glycerone phosphate) from glycolysis is used by the cytosolic enzyme glycerol-3-phosphate dehydrogenase [NAD(+)] to synthesize sn-glycerol 3-phosphate. Second, the mitochondrial outer membrane enzyme glycerol-3-phosphate acyltransferase esterifies an acyl-group to the sn-1 position of sn-glycerol 3-phosphate to form 1-acyl-sn-glycerol 3-phosphate (lysophosphatidic acid or LPA). The next three steps are localized to the endoplasmic reticulum membrane. The enzyme 1-acyl-sn-glycerol-3-phosphate acyltransferase converts LPA into phosphatidic acid (1,2-diacyl-sn-glycerol 3-phosphate) by esterifying an acyl-group to the sn-2 position of the glycerol backbone. Next, magnesium-dependent phosphatidate phosphatase catalyzes the conversion of phosphatidic acid into diacylglycerol. Last, the enzyme diacylglycerol O-acyltransferase synthesizes triacylglycerol from diacylglycerol and a fatty acyl-CoA.

Proteins:
Glycerol-3-phosphate dehydrogenase [NAD(+)], cytoplasmic (GPD1, Q5EA88); Dihydroxyacetone phosphate acyltransferase (GNPAT, A4IF87); Lipin 1 (LPIN1, E1BPE8); Diacylglycerol O-acyltransferase 1 (DGAT1, Q8MK44); 1-acyl-sn-glycerol-3-phosphate acyltransferase alpha (AGPAT1, Q95JH2)

Metabolites:
Arachidonyl-CoA; Coenzyme A; DG(18:1(11Z)/20:4(5Z,8Z,11Z,14Z)/0:0); Dihydroxyacetone phosphate; Eicosapentaenoyl-CoA; Glycerol 3-phosphate; Hydrogen Ion; LPA(18:1(11Z)/0:0); NAD; NADH; PA(18:1(11Z)/20:4(5Z,8Z,11Z,14Z)); Phosphate; TG(18:1(11Z)/20:4(5Z,8Z,11Z,14Z)/20:5(5Z,8Z,11Z,14Z,17Z)); Water; cis-Vaccenoyl-CoA

Steps:
1. NADH + Dihydroxyacetone phosphate + Hydrogen Ion => NAD + Glycerol 3-phosphate; catalyst: Glycerol-3-phosphate dehydrogenase [NAD(+)], cytoplasmic (GPD1)
2. Glycerol 3-phosphate + cis-Vaccenoyl-CoA => Coenzyme A + LPA(18:1(11Z)/0:0); catalyst: Dihydroxyacetone phosphate acyltransferase (GNPAT)
3. Transport: LPA(18:1(11Z)/0:0) [Mitochondrial Outer Membrane] => LPA(18:1(11Z)/0:0) [Endoplasmic Reticulum Membrane]
4. Arachidonyl-CoA + LPA(18:1(11Z)/0:0) => Coenzyme A + PA(18:1(11Z)/20:4(5Z,8Z,11Z,14Z)); catalyst: 1-acyl-sn-glycerol-3-phosphate acyltransferase alpha (AGPAT1)
5. Water + PA(18:1(11Z)/20:4(5Z,8Z,11Z,14Z)) => DG(18:1(11Z)/20:4(5Z,8Z,11Z,14Z)/0:0) + Phosphate; catalyst: Lipin 1 (LPIN1)
6. Eicosapentaenoyl-CoA + DG(18:1(11Z)/20:4(5Z,8Z,11Z,14Z)/0:0) => Coenzyme A + TG(18:1(11Z)/20:4(5Z,8Z,11Z,14Z)/20:5(5Z,8Z,11Z,14Z,17Z)); catalyst: Diacylglycerol O-acyltransferase 1 (DGAT1)

Linked pathways:
Glycolysis via Dihydroxyacetone phosphate